Pathway: Fatty acid metabolism - Aureibacter tunicatorum
KEGG pathway atk01212
Organism: Aureibacter tunicatorum (Prokaryotes > Bacteria > Bacteroidota > Aureibacter)
Projected from a reference pathway through KEGG orthologs, so not all of it need apply to this organism.
Class: Pathway map

Fatty acid biosynthesis, elongation (module M00083, complete in this genome)
(1) Acetyl-[acyl-carrier protein] + Malonyl-[acyl-carrier protein] => Acetoacetyl-[acp]. Acetyl-[acyl-carrier protein] + Malonyl-[acyl-carrier protein] <=> Acetoacetyl-[acp] + CO2 + Acyl-carrier protein (R04355, EC 2.3.1.179). Catalysed by 3-oxoacyl-[acyl-carrier-protein] synthase II: fabF (AUTU_11350).
(2) Acetoacetyl-[acp] => (3R)-3-Hydroxybutanoyl-[acyl-carrier protein]. (3R)-3-Hydroxybutanoyl-[acyl-carrier protein] + NADP+ <=> Acetoacetyl-[acp] + NADPH + H+ (R04533, EC 1.1.1.100). Catalysed by 3-oxoacyl-[acyl-carrier protein] reductase: AUTU_00960, AUTU_04200.
(3) (3R)-3-Hydroxybutanoyl-[acyl-carrier protein] => But-2-enoyl-[acyl-carrier protein]. (3R)-3-Hydroxybutanoyl-[acyl-carrier protein] <=> But-2-enoyl-[acyl-carrier protein] + H2O (R04428, EC 4.2.1.59). Catalysed by UDP-3-O-[3-hydroxymyristoyl] N-acetylglucosamine deacetylase / 3-hydroxyacyl-[acyl-carrier-protein] dehydratase: fabZ (AUTU_11230).
(4) But-2-enoyl-[acyl-carrier protein] => Butyryl-[acp]. Butyryl-[acp] + NAD+ <=> But-2-enoyl-[acyl-carrier protein] + NADH + H+ (R04429, EC 1.3.1.9). Catalysed by enoyl-[acyl-carrier protein] reductase / trans-2-enoyl-CoA reductase (NAD+): fabV (AUTU_28880).
(5) Butyryl-[acp] + Malonyl-[acyl-carrier protein] => 3-Oxohexanoyl-[acp]. Butyryl-[acp] + Malonyl-[acyl-carrier protein] <=> 3-Oxohexanoyl-[acp] + CO2 + Acyl-carrier protein (R04952, EC 2.3.1.179). Catalysed by 3-oxoacyl-[acyl-carrier-protein] synthase II: fabF.
(6) 3-Oxohexanoyl-[acp] => (3R)-3-Hydroxyhexanoyl-[acyl-carrier protein]. (3R)-3-Hydroxyhexanoyl-[acyl-carrier protein] + NADP+ <=> 3-Oxohexanoyl-[acp] + NADPH + H+ (R04953, EC 1.1.1.100). Catalysed by 3-oxoacyl-[acyl-carrier protein] reductase: AUTU_00960, AUTU_04200.
(7) (3R)-3-Hydroxyhexanoyl-[acyl-carrier protein] => trans-Hex-2-enoyl-[acp]. (3R)-3-Hydroxyhexanoyl-[acyl-carrier protein] <=> trans-Hex-2-enoyl-[acp] + H2O (R04954, EC 4.2.1.59). Catalysed by UDP-3-O-[3-hydroxymyristoyl] N-acetylglucosamine deacetylase / 3-hydroxyacyl-[acyl-carrier-protein] dehydratase: fabZ.
(8) trans-Hex-2-enoyl-[acp] => Hexanoyl-[acp]. Hexanoyl-[acp] + NAD+ <=> trans-Hex-2-enoyl-[acp] + NADH + H+ (R04955, EC 1.3.1.9). Catalysed by enoyl-[acyl-carrier protein] reductase / trans-2-enoyl-CoA reductase (NAD+): fabV.
(9) Hexanoyl-[acp] + Malonyl-[acyl-carrier protein] => 3-Oxooctanoyl-[acp]. Hexanoyl-[acp] + Malonyl-[acyl-carrier protein] <=> 3-Oxooctanoyl-[acp] + CO2 + Acyl-carrier protein (R04957, EC 2.3.1.179). Catalysed by 3-oxoacyl-[acyl-carrier-protein] synthase II: fabF.
(10) 3-Oxooctanoyl-[acp] => (3R)-3-Hydroxyoctanoyl-[acyl-carrier protein]. (3R)-3-Hydroxyoctanoyl-[acyl-carrier protein] + NADP+ <=> 3-Oxooctanoyl-[acp] + NADPH + H+ (R04536, EC 1.1.1.100). Catalysed by 3-oxoacyl-[acyl-carrier protein] reductase: AUTU_00960, AUTU_04200.
(11) (3R)-3-Hydroxyoctanoyl-[acyl-carrier protein] => trans-Oct-2-enoyl-[acp]. (3R)-3-Hydroxyoctanoyl-[acyl-carrier protein] <=> trans-Oct-2-enoyl-[acp] + H2O (R04537, EC 4.2.1.59). Catalysed by UDP-3-O-[3-hydroxymyristoyl] N-acetylglucosamine deacetylase / 3-hydroxyacyl-[acyl-carrier-protein] dehydratase: fabZ.
(12) trans-Oct-2-enoyl-[acp] => Octanoyl-[acp]. Octanoyl-[acp] + NAD+ <=> trans-Oct-2-enoyl-[acp] + NADH + H+ (R04958, EC 1.3.1.9). Catalysed by enoyl-[acyl-carrier protein] reductase / trans-2-enoyl-CoA reductase (NAD+): fabV.
(13) Octanoyl-[acp] + Malonyl-[acyl-carrier protein] => 3-Oxodecanoyl-[acp]. Octanoyl-[acp] + Malonyl-[acyl-carrier protein] <=> 3-Oxodecanoyl-[acp] + CO2 + Acyl-carrier protein (R04960, EC 2.3.1.179). Catalysed by 3-oxoacyl-[acyl-carrier-protein] synthase II: fabF.
(14) 3-Oxodecanoyl-[acp] => (3R)-3-Hydroxydecanoyl-[acyl-carrier protein]. (3R)-3-Hydroxydecanoyl-[acyl-carrier protein] + NADP+ <=> 3-Oxodecanoyl-[acp] + NADPH (R04534, EC 1.1.1.100). Catalysed by 3-oxoacyl-[acyl-carrier protein] reductase: AUTU_00960, AUTU_04200.
(15) (3R)-3-Hydroxydecanoyl-[acyl-carrier protein] => trans-Dec-2-enoyl-[acp]. (3R)-3-Hydroxydecanoyl-[acyl-carrier protein] <=> trans-Dec-2-enoyl-[acp] + H2O (R04535, EC 4.2.1.59). Catalysed by UDP-3-O-[3-hydroxymyristoyl] N-acetylglucosamine deacetylase / 3-hydroxyacyl-[acyl-carrier-protein] dehydratase: fabZ.
(16) trans-Dec-2-enoyl-[acp] => Decanoyl-[acp]. Decanoyl-[acp] + NAD+ <=> trans-Dec-2-enoyl-[acp] + NADH + H+ (R04961, EC 1.3.1.9). Catalysed by enoyl-[acyl-carrier protein] reductase / trans-2-enoyl-CoA reductase (NAD+): fabV.
(17) Decanoyl-[acp] + Malonyl-[acyl-carrier protein] => 3-Oxododecanoyl-[acp]. Decanoyl-[acp] + Malonyl-[acyl-carrier protein] <=> 3-Oxododecanoyl-[acp] + CO2 + Acyl-carrier protein (R04963, EC 2.3.1.179). Catalysed by 3-oxoacyl-[acyl-carrier-protein] synthase II: fabF.
(18) 3-Oxododecanoyl-[acp] => (3R)-3-Hydroxydodecanoyl-[acyl-carrier protein]. (3R)-3-Hydroxydodecanoyl-[acyl-carrier protein] + NADP+ <=> 3-Oxododecanoyl-[acp] + NADPH + H+ (R04964, EC 1.1.1.100). Catalysed by 3-oxoacyl-[acyl-carrier protein] reductase: AUTU_00960, AUTU_04200.
(19) (3R)-3-Hydroxydodecanoyl-[acyl-carrier protein] => trans-Dodec-2-enoyl-[acp]. (3R)-3-Hydroxydodecanoyl-[acyl-carrier protein] <=> trans-Dodec-2-enoyl-[acp] + H2O (R04965, EC 4.2.1.59). Catalysed by UDP-3-O-[3-hydroxymyristoyl] N-acetylglucosamine deacetylase / 3-hydroxyacyl-[acyl-carrier-protein] dehydratase: fabZ.
(20) trans-Dodec-2-enoyl-[acp] => Dodecanoyl-[acyl-carrier protein]. Dodecanoyl-[acyl-carrier protein] + NAD+ <=> trans-Dodec-2-enoyl-[acp] + NADH + H+ (R04724, EC 1.3.1.9). Catalysed by enoyl-[acyl-carrier protein] reductase / trans-2-enoyl-CoA reductase (NAD+): fabV.
(21) Dodecanoyl-[acyl-carrier protein] + Malonyl-[acyl-carrier protein] => 3-Oxotetradecanoyl-[acp]. Dodecanoyl-[acyl-carrier protein] + Malonyl-[acyl-carrier protein] <=> 3-Oxotetradecanoyl-[acp] + CO2 + Acyl-carrier protein (R04726, EC 2.3.1.179). Catalysed by 3-oxoacyl-[acyl-carrier-protein] synthase II: fabF.
(22) 3-Oxotetradecanoyl-[acp] => (3R)-3-Hydroxytetradecanoyl-[acyl-carrier protein]. (3R)-3-Hydroxytetradecanoyl-[acyl-carrier protein] + NADP+ <=> 3-Oxotetradecanoyl-[acp] + NADPH + H+ (R04566, EC 1.1.1.100). Catalysed by 3-oxoacyl-[acyl-carrier protein] reductase: AUTU_00960, AUTU_04200.
(23) (3R)-3-Hydroxytetradecanoyl-[acyl-carrier protein] => trans-Tetradec-2-enoyl-[acp]. (3R)-3-Hydroxytetradecanoyl-[acyl-carrier protein] <=> trans-Tetradec-2-enoyl-[acp] + H2O (R04568, EC 4.2.1.59). Catalysed by UDP-3-O-[3-hydroxymyristoyl] N-acetylglucosamine deacetylase / 3-hydroxyacyl-[acyl-carrier-protein] dehydratase: fabZ.
(24) trans-Tetradec-2-enoyl-[acp] => Tetradecanoyl-[acp]. Tetradecanoyl-[acp] + NAD+ <=> trans-Tetradec-2-enoyl-[acp] + NADH + H+ (R04966, EC 1.3.1.9). Catalysed by enoyl-[acyl-carrier protein] reductase / trans-2-enoyl-CoA reductase (NAD+): fabV.
(25) Tetradecanoyl-[acp] + Malonyl-[acyl-carrier protein] => 3-Oxohexadecanoyl-[acp]. Tetradecanoyl-[acp] + Malonyl-[acyl-carrier protein] <=> 3-Oxohexadecanoyl-[acp] + CO2 + Acyl-carrier protein (R04968, EC 2.3.1.179). Catalysed by 3-oxoacyl-[acyl-carrier-protein] synthase II: fabF.
(26) 3-Oxohexadecanoyl-[acp] => (3R)-3-Hydroxypalmitoyl-[acyl-carrier protein]. (3R)-3-Hydroxypalmitoyl-[acyl-carrier protein] + NADP+ <=> 3-Oxohexadecanoyl-[acp] + NADPH + H+ (R04543, EC 1.1.1.100). Catalysed by 3-oxoacyl-[acyl-carrier protein] reductase: AUTU_00960, AUTU_04200.
(27) (3R)-3-Hydroxypalmitoyl-[acyl-carrier protein] => trans-Hexadec-2-enoyl-[acp]. (3R)-3-Hydroxypalmitoyl-[acyl-carrier protein] <=> trans-Hexadec-2-enoyl-[acp] + H2O (R04544, EC 4.2.1.59). Catalysed by UDP-3-O-[3-hydroxymyristoyl] N-acetylglucosamine deacetylase / 3-hydroxyacyl-[acyl-carrier-protein] dehydratase: fabZ.
(28) trans-Hexadec-2-enoyl-[acp] => Hexadecanoyl-[acp]. Hexadecanoyl-[acp] + NAD+ <=> trans-Hexadec-2-enoyl-[acp] + NADH + H+ (R04969, EC 1.3.1.9). Catalysed by enoyl-[acyl-carrier protein] reductase / trans-2-enoyl-CoA reductase (NAD+): fabV.

Fatty acid biosynthesis, initiation (module M00082, complete in this genome)
(1) Acetyl-CoA => Malonyl-CoA. ATP + Acetyl-CoA + HCO3- <=> ADP + Orthophosphate + Malonyl-CoA (R00742, EC 6.4.1.2). Catalysed by acetyl-CoA carboxylase, biotin carboxylase subunit: accC (AUTU_09960); acetyl-CoA carboxylase carboxyl transferase subunit alpha: accA (AUTU_23860); acetyl-CoA carboxylase carboxyl transferase subunit beta: accD (AUTU_35580); acetyl-CoA carboxylase biotin carboxyl carrier protein: accB (AUTU_09970).
(2) Malonyl-CoA => Malonyl-[acyl-carrier protein]. Malonyl-CoA + Acyl-carrier protein <=> CoA + Malonyl-[acyl-carrier protein] (R01626, EC 2.3.1.39). Catalysed by [acyl-carrier-protein] S-malonyltransferase: fabD (AUTU_17050).
(3) From the substrate of step 1: Acetyl-CoA => Acetyl-[acyl-carrier protein]. Reaction R01624. No gene is listed for this step.
(4) Acetyl-[acyl-carrier protein] + Malonyl-[acyl-carrier protein] => Acetoacetyl-[acp]. Reaction R04355 (fabF), as in step 1 of module M00083.
Alternative to steps 3-4: Acetyl-CoA + Malonyl-[acyl-carrier protein] => Acetoacetyl-[acp]. Acetyl-CoA + Malonyl-[acyl-carrier protein] <=> Acetoacetyl-[acp] + CoA + CO2 (R10707, EC 2.3.1.180). Catalysed by 3-oxoacyl-[acyl-carrier-protein] synthase III: fabH3 (AUTU_09990), fabH2_1 (AUTU_15240), fabH2_2 (AUTU_15730), AUTU_36590.

Further reactions
(S)-3-Hydroxyhexadecanoyl-CoA <=> 3-Oxopalmitoyl-CoA. (S)-3-Hydroxyhexadecanoyl-CoA + NAD+ <=> 3-Oxopalmitoyl-CoA + NADH + H+ (R04737, EC 1.1.1.35). Catalysed by 3-hydroxyacyl-CoA dehydrogenase: AUTU_02720.
3-Oxopalmitoyl-CoA <=> Tetradecanoyl-CoA + Acetyl-CoA. Tetradecanoyl-CoA + Acetyl-CoA <=> CoA + 3-Oxopalmitoyl-CoA (R03991, EC 2.3.1.16). Catalysed by acetyl-CoA acyltransferase: AUTU_02710.
(S)-3-Hydroxytetradecanoyl-CoA <=> 3-Oxotetradecanoyl-CoA. (S)-3-Hydroxytetradecanoyl-CoA + NAD+ <=> 3-Oxotetradecanoyl-CoA + NADH (R04739, EC 1.1.1.35). Catalysed by 3-hydroxyacyl-CoA dehydrogenase: AUTU_02720.
3-Oxotetradecanoyl-CoA <=> Lauroyl-CoA + Acetyl-CoA. Lauroyl-CoA + Acetyl-CoA <=> CoA + 3-Oxotetradecanoyl-CoA (R03858, EC 2.3.1.16). Catalysed by acetyl-CoA acyltransferase: AUTU_02710.
(S)-3-Hydroxydodecanoyl-CoA <=> 3-Oxododecanoyl-CoA. (S)-3-Hydroxydodecanoyl-CoA + NAD+ <=> 3-Oxododecanoyl-CoA + NADH + H+ (R04741, EC 1.1.1.35). Catalysed by 3-hydroxyacyl-CoA dehydrogenase: AUTU_02720.
3-Oxododecanoyl-CoA <=> Decanoyl-CoA + Acetyl-CoA. Decanoyl-CoA + Acetyl-CoA <=> CoA + 3-Oxododecanoyl-CoA (R04742, EC 2.3.1.16). Catalysed by acetyl-CoA acyltransferase: AUTU_02710.
(S)-Hydroxydecanoyl-CoA <=> 3-Oxodecanoyl-CoA. (S)-Hydroxydecanoyl-CoA + NAD+ <=> 3-Oxodecanoyl-CoA + NADH + H+ (R04743, EC 1.1.1.35). Catalysed by 3-hydroxyacyl-CoA dehydrogenase: AUTU_02720.
3-Oxodecanoyl-CoA <=> Octanoyl-CoA + Acetyl-CoA. Octanoyl-CoA + Acetyl-CoA <=> CoA + 3-Oxodecanoyl-CoA (R03778, EC 2.3.1.16). Catalysed by acetyl-CoA acyltransferase: AUTU_02710.
(S)-3-Hydroxyoctanoyl-CoA <=> 3-Oxooctanoyl-CoA. (S)-3-Hydroxyoctanoyl-CoA + NAD+ <=> 3-Oxooctanoyl-CoA + NADH + H+ (R04745, EC 1.1.1.35). Catalysed by 3-hydroxyacyl-CoA dehydrogenase: AUTU_02720.
3-Oxooctanoyl-CoA <=> Hexanoyl-CoA + Acetyl-CoA. Hexanoyl-CoA + Acetyl-CoA <=> CoA + 3-Oxooctanoyl-CoA (R04747, EC 2.3.1.16). Catalysed by acetyl-CoA acyltransferase: AUTU_02710.
(S)-Hydroxyhexanoyl-CoA <=> 3-Oxohexanoyl-CoA. (S)-Hydroxyhexanoyl-CoA + NAD+ <=> 3-Oxohexanoyl-CoA + NADH + H+ (R04748, EC 1.1.1.35). Catalysed by 3-hydroxyacyl-CoA dehydrogenase: AUTU_02720.
3-Oxohexanoyl-CoA <=> Butanoyl-CoA + Acetyl-CoA. Acetyl-CoA + Butanoyl-CoA <=> CoA + 3-Oxohexanoyl-CoA (R01177, EC 2.3.1.16). Catalysed by acetyl-CoA acyltransferase: AUTU_02710.
(S)-3-Hydroxybutanoyl-CoA <=> Acetoacetyl-CoA. (S)-3-Hydroxybutanoyl-CoA + NAD+ <=> Acetoacetyl-CoA + NADH + H+ (R01975, EC 1.1.1.35). Catalysed by 3-hydroxyacyl-CoA dehydrogenase: AUTU_02720.
Acetoacetyl-CoA <=> Acetyl-CoA. 2 Acetyl-CoA <=> CoA + Acetoacetyl-CoA (R00238, EC 2.3.1.16). Catalysed by acetyl-CoA acyltransferase: AUTU_02710.
Hexadecanoic acid => Palmitoyl-CoA. ATP + Hexadecanoic acid + CoA <=> AMP + Palmitoyl-CoA + Diphosphate (R01280, EC 6.2.1.3). Catalysed by long-chain-fatty-acid---CoA ligase: AUTU_15980, AUTU_24360, AUTU_37540.
Hexadecanoyl-[acp] => 3-Oxostearoyl-[acp]. Hexadecanoyl-[acp] + Malonyl-[acyl-carrier protein] <=> 3-Oxostearoyl-[acp] + Acyl-carrier protein + CO2 (R07762, EC 2.3.1.179). Catalysed by 3-oxoacyl-[acyl-carrier-protein] synthase II: fabF.
3-Oxostearoyl-[acp] => (3R)-3-Hydroxyoctadecanoyl-[acyl-carrier protein]. 3-Oxostearoyl-[acp] + NADPH + H+ <=> (3R)-3-Hydroxyoctadecanoyl-[acyl-carrier protein] + NADP+ (R07763, EC 1.1.1.100). Catalysed by 3-oxoacyl-[acyl-carrier protein] reductase: AUTU_00960, AUTU_04200.
Links Stearoyl-CoA and Oleoyl-CoA. Stearoyl-CoA + 2 Ferrocytochrome b5 + Oxygen + 2 H+ <=> Oleoyl-CoA + 2 Ferricytochrome b5 + 2 H2O (R02222, EC 1.14.19.1). Catalysed by stearoyl-CoA desaturase (Delta-9 desaturase): AUTU_00990.

Modules complete in this genome
beta-Oxidation, acyl-CoA synthesis (M00086)
Fatty acid biosynthesis, initiation (M00082)
Fatty acid biosynthesis, elongation (M00083)
